One subsystem of wProt1 (hongzhonglu/digital_cell_course), a genome-scale metabolic model of Saccharomyces cerevisiae S288C: 3162 reactions and 378 genes (part 5 of 18).
The model file names no subsystems; reactions are grouped by the subsystem or pathway that their identifiers have in BiGG, VMH, KEGG or MetaCyc, so a group may be only a fragment of its pathway.

832. oxaloacetate transport
   oxaloacetate [cytoplasm] → oxaloacetate [extracellular]

833. oxaloacetate transport (reversible)
   oxaloacetate [extracellular] → oxaloacetate [cytoplasm]

834. 2-oxoglutarate transport (reversible)
   2-oxoglutarate [cytoplasm] → 2-oxoglutarate [extracellular]

835. 2-oxoglutarate transport
   2-oxoglutarate [extracellular] → 2-oxoglutarate [cytoplasm]

836. homocitrate synthase (No1)
   2-oxoglutarate [nucleus] + acetyl-CoA [nucleus] + H2O [nucleus] + 0.000450207 prot_P48570 [cytoplasm] → coenzyme A [nucleus] + H+ [nucleus] + homocitrate [nucleus]
   Genes: LYS20 [YDL182W]

837. homocitrate synthase (No1)
   2-oxoglutarate [mitochondrion] + acetyl-CoA [mitochondrion] + H2O [mitochondrion] + 0.000450207 prot_Q12122 [cytoplasm] → coenzyme A [mitochondrion] + H+ [mitochondrion] + homocitrate [mitochondrion]
   Genes: LYS21 [YDL131W]

838. Deaminated glutathione amidase (dGSH amidase) (EC 3.5.1.-) (Nitrilase homolog 1) (reversible) (No1)
   2-oxoglutarate [mitochondrion] + L-cysteinylglycine [mitochondrion] + 1.72533e-06 prot_P47016 [cytoplasm] → H2O [mitochondrion] + N-(4-oxoglutarate)-L-cysteinylglycine [mitochondrion]
   Genes: NIT2 [YJL126W]

839. Deaminated glutathione amidase (dGSH amidase) (EC 3.5.1.-) (Nitrilase homolog 1) (No1)
   H2O [mitochondrion] + N-(4-oxoglutarate)-L-cysteinylglycine [mitochondrion] + 1.72533e-06 prot_P47016 [cytoplasm] → 2-oxoglutarate [mitochondrion] + L-cysteinylglycine [mitochondrion]
   Genes: NIT2 [YJL126W]

840. citrate hydroxymutase (No1)
   citrate [mitochondrion] + 5.24109e-05 prot_P39533 [cytoplasm] → isocitrate [mitochondrion]
   Genes: ACO2 [YJL200C]

841. citrate hydroxymutase (reversible) (No1)
   isocitrate [mitochondrion] + 0.000252525 prot_P39533 [cytoplasm] → citrate [mitochondrion]
   Genes: ACO2 [YJL200C]

842. citrate transport (reversible)
   citrate [cytoplasm] → citrate [extracellular]

843. citrate transport
   citrate [extracellular] → citrate [cytoplasm]

844. Phosphoenolpyruvate transport in via proton symport (reversible)
   H+ [cytoplasm] + phosphoenolpyruvate [cytoplasm] → H+ [extracellular] + phosphoenolpyruvate [extracellular]

845. Phosphoenolpyruvate transport in via proton symport
   H+ [extracellular] + phosphoenolpyruvate [extracellular] → H+ [cytoplasm] + phosphoenolpyruvate [cytoplasm]

846. citrate synthase (No2)
   1.96587e-06 prot_P43635 [cytoplasm] + pmet_r_0300 [mitochondrion] → citrate [mitochondrion] + coenzyme A [mitochondrion] + H+ [mitochondrion]
   Genes: CIT3 [YPR001W]

847. dolichyl-phosphate-mannose--protein mannosyltransferase (No1)
   pmet_r_0362 [endoplasmic reticulum] + 0.0517598 prot_P31382 [cytoplasm] + 0.0517598 prot_P33775 [cytoplasm] → dolichyl phosphate [endoplasmic reticulum] + H+ [endoplasmic reticulum] + mannan [endoplasmic reticulum]
   Genes: PMT2 [YAL023C] and PMT1 [YDL095W]

848. dolichol phosphate transport (reversible)
   dolichyl phosphate [endoplasmic reticulum] → dolichyl phosphate [cytoplasm]

849. dolichol phosphate transport
   dolichyl phosphate [cytoplasm] → dolichyl phosphate [endoplasmic reticulum]

850. UDP-N-acetyl-D-glucosamine:dolichyl-phosphate N-acetyl-D-glucosamine phosphotransferase (No1)
   dolichyl phosphate [endoplasmic reticulum] + UDP-N-acetyl-alpha-D-glucosamine [endoplasmic reticulum] + 0.000612745 prot_P07286 [cytoplasm] → N-Acetyl-D-glucosaminyldiphosphodolichol [endoplasmic reticulum] + UMP [endoplasmic reticulum]
   Genes: ALG7 [YBR243C]

851. UDP-N-acetylglucosamine transferase subunit ALG14 (Asparagine-linked glycosylation protein 14) (No1)
   UDP-N-acetyl-alpha-D-glucosamine [endoplasmic reticulum] + N-Acetyl-D-glucosaminyldiphosphodolichol [endoplasmic reticulum] + 0.000841751 prot_P38242 [cytoplasm] + 0.000841751 prot_P53178 [cytoplasm] → H+ [endoplasmic reticulum] + UDP [endoplasmic reticulum] + N,N'-Chitobiosyldiphosphodolichol [endoplasmic reticulum]
   Genes: ALG14 [YBR070C] and ALG13 [YGL047W]

852. UDP-N-acetylglucosamine transferase subunit ALG14 (Asparagine-linked glycosylation protein 14) (reversible) (No1)
   H+ [endoplasmic reticulum] + UDP [endoplasmic reticulum] + N,N'-Chitobiosyldiphosphodolichol [endoplasmic reticulum] + 0.000185185 prot_P38242 [cytoplasm] + 0.000185185 prot_P53178 [cytoplasm] → UDP-N-acetyl-alpha-D-glucosamine [endoplasmic reticulum] + N-Acetyl-D-glucosaminyldiphosphodolichol [endoplasmic reticulum]
   Genes: ALG14 [YBR070C] and ALG13 [YGL047W]

853. UDP-N-acetylglucosamine transporter YEA4
   UDP-N-acetyl-alpha-D-glucosamine [endoplasmic reticulum] → UDP-N-acetyl-alpha-D-glucosamine [Golgi]
   Genes: YEA4 [YEL004W]

854. UDP-N-acetylglucosamine transporter YEA4 (reversible)
   UDP-N-acetyl-alpha-D-glucosamine [Golgi] → UDP-N-acetyl-alpha-D-glucosamine [endoplasmic reticulum]
   Genes: YEA4 [YEL004W]

855. UDP-N-acetyl-D-glucosamine:dolichyl-phosphate N-acetyl-D-glucosamine phosphotransferase (reversible) (No1)
   N-Acetyl-D-glucosaminyldiphosphodolichol [endoplasmic reticulum] + UMP [endoplasmic reticulum] + 0.000612745 prot_P07286 [cytoplasm] → dolichyl phosphate [endoplasmic reticulum] + UDP-N-acetyl-alpha-D-glucosamine [endoplasmic reticulum]
   Genes: ALG7 [YBR243C]

856. UDPglucose:dolichyl-phosphate beta-D-glucosyltransferase (No1)
   dolichyl phosphate [endoplasmic reticulum] + UDP-D-glucose [endoplasmic reticulum] + 0.000957854 prot_P40350 [cytoplasm] → UDP [endoplasmic reticulum] + Dolichyl beta-D-glucosyl phosphate [endoplasmic reticulum]
   Genes: ALG5 [YPL227C]

857. dolichyl beta-D-glucosyl phosphate:D-Glc-alpha-(1->3)-D-Glc-alpha-(1->3)-D-Man-alpha-(1->2)-D-Man-alpha-(1->2)-D-Man-alpha-(1->3)-[D-Man-alpha-(1->2)-D-Man-alpha-(1->3)-[D-Man-alpha-(1->2)-D-Man-alpha-(1->6)]-D-Man-alpha-(1->6)]-D-Man-beta-(1->4)-D-GlcNAc-beta-(1->4)-D-GlcNAc-diphosphodolichol alpha-1,2-glucosyltransferase (No1)
   Dolichyl beta-D-glucosyl phosphate [endoplasmic reticulum] + G10599 [endoplasmic reticulum] + 3.91788e-06 prot_P50076 [cytoplasm] → dolichyl phosphate [endoplasmic reticulum] + H+ [endoplasmic reticulum] + G00008 [endoplasmic reticulum]
   Genes: DIE2 [YGR227W]

858. Dolichyl-diphosphate phosphohydrolase (reversible) (No1)
   dolichyl phosphate [endoplasmic reticulum] + phosphate [endoplasmic reticulum] + 7.25268e-08 prot_P53223 [cytoplasm] → H2O [endoplasmic reticulum] + Dolichyl diphosphate [endoplasmic reticulum]
   Genes: CAX4 [YGR036C]

859. Dolichyl-diphosphate phosphohydrolase (No1)
   H2O [endoplasmic reticulum] + Dolichyl diphosphate [endoplasmic reticulum] + 7.25268e-08 prot_P53223 [cytoplasm] → dolichyl phosphate [endoplasmic reticulum] + phosphate [endoplasmic reticulum]
   Genes: CAX4 [YGR036C]

860. dolichyl beta-D-glucosyl phosphate:D-Glc-alpha-(1->3)-D-Glc-alpha-(1->3)-D-Man-alpha-(1->2)-D-Man-alpha-(1->2)-D-Man-alpha-(1->3)-[D-Man-alpha-(1->2)-D-Man-alpha-(1->3)-[D-Man-alpha-(1->2)-D-Man-alpha-(1->6)]-D-Man-alpha-(1->6)]-D-Man-beta-(1->4)-D-GlcNAc-beta-(1->4)-D-GlcNAc-diphosphodolichol alpha-1,2-glucosyltransferase (reversible) (No1)
   dolichyl phosphate [endoplasmic reticulum] + H+ [endoplasmic reticulum] + G00008 [endoplasmic reticulum] + 3.91788e-06 prot_P50076 [cytoplasm] → Dolichyl beta-D-glucosyl phosphate [endoplasmic reticulum] + G10599 [endoplasmic reticulum]
   Genes: DIE2 [YGR227W]

861. dolichyl beta-D-glucosyl phosphate:D-Man-alpha-(1->2)-D-Man-alpha-(1->2)-D-Man-alpha-(1->3)-[D-Man-alpha-(1->2)-D-Man-alpha-(1->3)-[D-Man-alpha-(1->2)-D-Man-alpha-(1->6)]-D-Man-alpha-(1->6)]-D-Man-beta-(1->4)-D-GlcNAc-beta-(1->4)-D-GlcNAc-diphosphodolichol alpha-1,3-glucosyltransferase (No1)
   Dolichyl beta-D-glucosyl phosphate [endoplasmic reticulum] + G00007 [endoplasmic reticulum] + 3.91788e-06 prot_Q12001 [cytoplasm] → dolichyl phosphate [endoplasmic reticulum] + H+ [endoplasmic reticulum] + G10598 [endoplasmic reticulum]
   Genes: ALG6 [YOR002W]

862. Alpha-1,2-mannosyltransferase ALG9 (EC 2.4.1.259) (EC 2.4.1.261) (Asparagine-linked glycosylation protein 9) (Dol-P-Man:Man(6)GlcNAc(2)-PP-Dol alpha-1,2-mannosyltransferase) (Dol-P-Man:Man(8)GlcNAc(2)-PP-Dol alpha-1,2-mannosyltransferase) (reversible) (No1)
   dolichyl phosphate [endoplasmic reticulum] + H+ [endoplasmic reticulum] + G10596 [endoplasmic reticulum] + 3.91788e-06 prot_P53868 [cytoplasm] → dolichyl D-mannosyl phosphate [endoplasmic reticulum] + G10595 [endoplasmic reticulum]
   Genes: ALG9 [YNL219C]

863. Alpha-1,2-mannosyltransferase ALG9 (EC 2.4.1.259) (EC 2.4.1.261) (Asparagine-linked glycosylation protein 9) (Dol-P-Man:Man(6)GlcNAc(2)-PP-Dol alpha-1,2-mannosyltransferase) (Dol-P-Man:Man(8)GlcNAc(2)-PP-Dol alpha-1,2-mannosyltransferase) (No1)
   dolichyl D-mannosyl phosphate [endoplasmic reticulum] + G10595 [endoplasmic reticulum] + 3.91788e-06 prot_P53868 [cytoplasm] → dolichyl phosphate [endoplasmic reticulum] + H+ [endoplasmic reticulum] + G10596 [endoplasmic reticulum]
   Genes: ALG9 [YNL219C]

864. Alpha-1,2-mannosyltransferase ALG9 (EC 2.4.1.259) (EC 2.4.1.261) (Asparagine-linked glycosylation protein 9) (Dol-P-Man:Man(6)GlcNAc(2)-PP-Dol alpha-1,2-mannosyltransferase) (Dol-P-Man:Man(8)GlcNAc(2)-PP-Dol alpha-1,2-mannosyltransferase) (reversible) (No1)
   dolichyl phosphate [endoplasmic reticulum] + G00007 [endoplasmic reticulum] + 3.91788e-06 prot_P53868 [cytoplasm] → dolichyl D-mannosyl phosphate [endoplasmic reticulum] + G10597 [endoplasmic reticulum]
   Genes: ALG9 [YNL219C]

865. Alpha-1,2-mannosyltransferase ALG9 (EC 2.4.1.259) (EC 2.4.1.261) (Asparagine-linked glycosylation protein 9) (Dol-P-Man:Man(6)GlcNAc(2)-PP-Dol alpha-1,2-mannosyltransferase) (Dol-P-Man:Man(8)GlcNAc(2)-PP-Dol alpha-1,2-mannosyltransferase) (No1)
   dolichyl D-mannosyl phosphate [endoplasmic reticulum] + G10597 [endoplasmic reticulum] + 3.91788e-06 prot_P53868 [cytoplasm] → dolichyl phosphate [endoplasmic reticulum] + G00007 [endoplasmic reticulum]
   Genes: ALG9 [YNL219C]

866. Dol-P-Man:Man(7)GlcNAc(2)-PP-Dol alpha-1,6-mannosyltransferase (EC 2.4.1.260) (Asparagine-linked glycosylation protein 12) (Dolichyl-P-Man:Man(7)GlcNAc(2)-PP-dolichyl-alpha-1,6-mannosyltransferase) (Extracellular mutant protein 39) (Mannosyltransferase ALG12) (reversible) (No1)
   dolichyl phosphate [endoplasmic reticulum] + G10597 [endoplasmic reticulum] + 3.91788e-06 prot_P53730 [cytoplasm] → dolichyl D-mannosyl phosphate [endoplasmic reticulum] + G10596 [endoplasmic reticulum]
   Genes: ALG12 [YNR030W]

867. Dol-P-Man:Man(7)GlcNAc(2)-PP-Dol alpha-1,6-mannosyltransferase (EC 2.4.1.260) (Asparagine-linked glycosylation protein 12) (Dolichyl-P-Man:Man(7)GlcNAc(2)-PP-dolichyl-alpha-1,6-mannosyltransferase) (Extracellular mutant protein 39) (Mannosyltransferase ALG12) (No1)
   dolichyl D-mannosyl phosphate [endoplasmic reticulum] + G10596 [endoplasmic reticulum] + 3.91788e-06 prot_P53730 [cytoplasm] → dolichyl phosphate [endoplasmic reticulum] + G10597 [endoplasmic reticulum]
   Genes: ALG12 [YNR030W]

868. dolichyl beta-D-glucosyl phosphate:D-Man-alpha-(1->2)-D-Man-alpha-(1->2)-D-Man-alpha-(1->3)-[D-Man-alpha-(1->2)-D-Man-alpha-(1->3)-[D-Man-alpha-(1->2)-D-Man-alpha-(1->6)]-D-Man-alpha-(1->6)]-D-Man-beta-(1->4)-D-GlcNAc-beta-(1->4)-D-GlcNAc-diphosphodolichol alpha-1,3-glucosyltransferase (reversible) (No1)
   dolichyl phosphate [endoplasmic reticulum] + H+ [endoplasmic reticulum] + G10598 [endoplasmic reticulum] + 3.91788e-06 prot_Q12001 [cytoplasm] → Dolichyl beta-D-glucosyl phosphate [endoplasmic reticulum] + G00007 [endoplasmic reticulum]
   Genes: ALG6 [YOR002W]

869. dolichyl beta-D-glucosyl phosphate:D-Glc-alpha-(1->3)-D-Man-alpha-(1->2)-D-Man-alpha-(1->2)-D-Man-alpha-(1->3)-[D-Man-alpha-(1->2)-D-Man-alpha-(1->3)-[D-Man-alpha-(1->2)-D-Man-alpha-(1->6)]-D-Man-alpha-(1->6)]-D-Man-beta-(1->4)-D-GlcNAc-beta-(1->4)-D-GlcNAc-diphosphodolichol alpha-1,3-glucosyltransferase (No1)
   Dolichyl beta-D-glucosyl phosphate [endoplasmic reticulum] + G10598 [endoplasmic reticulum] + 3.91788e-06 prot_P40351 [cytoplasm] → dolichyl phosphate [endoplasmic reticulum] + H+ [endoplasmic reticulum] + G10599 [endoplasmic reticulum]
   Genes: ALG8 [YOR067C]

870. dolichyl beta-D-glucosyl phosphate:D-Glc-alpha-(1->3)-D-Man-alpha-(1->2)-D-Man-alpha-(1->2)-D-Man-alpha-(1->3)-[D-Man-alpha-(1->2)-D-Man-alpha-(1->3)-[D-Man-alpha-(1->2)-D-Man-alpha-(1->6)]-D-Man-alpha-(1->6)]-D-Man-beta-(1->4)-D-GlcNAc-beta-(1->4)-D-GlcNAc-diphosphodolichol alpha-1,3-glucosyltransferase (reversible) (No1)
   dolichyl phosphate [endoplasmic reticulum] + H+ [endoplasmic reticulum] + G10599 [endoplasmic reticulum] + 3.91788e-06 prot_P40351 [cytoplasm] → Dolichyl beta-D-glucosyl phosphate [endoplasmic reticulum] + G10598 [endoplasmic reticulum]
   Genes: ALG8 [YOR067C]

871. UDPglucose:dolichyl-phosphate beta-D-glucosyltransferase (reversible) (No1)
   UDP [endoplasmic reticulum] + Dolichyl beta-D-glucosyl phosphate [endoplasmic reticulum] + 0.000185185 prot_P40350 [cytoplasm] → dolichyl phosphate [endoplasmic reticulum] + UDP-D-glucose [endoplasmic reticulum]
   Genes: ALG5 [YPL227C]

872. GPI mannosyltransferase 4 (EC 2.4.1.-) (GPI mannosyltransferase IV) (GPI-MT-IV) (reversible) (No1)
   dolichyl phosphate [endoplasmic reticulum] + H+ [endoplasmic reticulum] + G00140 [endoplasmic reticulum] + 3.91788e-06 prot_Q04174 [cytoplasm] → dolichyl D-mannosyl phosphate [endoplasmic reticulum] + G00149 [endoplasmic reticulum]
   Genes: SMP3 [YOR149C]

873. GPI mannosyltransferase 4 (EC 2.4.1.-) (GPI mannosyltransferase IV) (GPI-MT-IV) (No1)
   dolichyl D-mannosyl phosphate [endoplasmic reticulum] + G00149 [endoplasmic reticulum] + 3.91788e-06 prot_Q04174 [cytoplasm] → dolichyl phosphate [endoplasmic reticulum] + H+ [endoplasmic reticulum] + G00140 [endoplasmic reticulum]
   Genes: SMP3 [YOR149C]

874. Dolichyl-diphosphooligosaccharide--protein glycosyltransferase subunit STT3 (Oligosaccharyl transferase subunit STT3) (EC 2.4.99.18) (reversible) (No1)
   H+ [endoplasmic reticulum] + Dolichyl diphosphate [endoplasmic reticulum] + G00009 [endoplasmic reticulum] + 0.0241721 prot_P39007 [cytoplasm] → Protein asparagine [endoplasmic reticulum] + G00008 [endoplasmic reticulum]
   Genes: STT3 [YGL022W]

875. Dolichyl-diphosphooligosaccharide--protein glycosyltransferase subunit STT3 (Oligosaccharyl transferase subunit STT3) (EC 2.4.99.18) (No1)
   Protein asparagine [endoplasmic reticulum] + G00008 [endoplasmic reticulum] + 0.0241721 prot_P39007 [cytoplasm] → H+ [endoplasmic reticulum] + Dolichyl diphosphate [endoplasmic reticulum] + G00009 [endoplasmic reticulum]
   Genes: STT3 [YGL022W]

876. Mannosyl-oligosaccharide glucosidase (EC 3.2.1.106) (Processing A-glucosidase I) (Glucosidase I) (No1)
   H2O [endoplasmic reticulum] + G00009 [endoplasmic reticulum] + 1.82179e-08 prot_P53008 [cytoplasm] → G00171 [endoplasmic reticulum] + D-glucose [endoplasmic reticulum]
   Genes: CWH41 [YGL027C]

877. Glucosidase 2 subunit alpha (EC 3.2.1.84) (Alpha-glucosidase II subunit alpha) (Glucosidase II subunit alpha) (Reversal of TOR2 lethality protein 2) (No1)
   H2O [endoplasmic reticulum] + G00171 [endoplasmic reticulum] + 2.00243e-06 prot_P38138 [cytoplasm] → D-glucose [endoplasmic reticulum] + G00010 [endoplasmic reticulum]
   Genes: ROT2 [YBR229C]

878. Glucosidase 2 subunit alpha (EC 3.2.1.84) (Alpha-glucosidase II subunit alpha) (Glucosidase II subunit alpha) (Reversal of TOR2 lethality protein 2) (reversible) (No1)
   D-glucose [endoplasmic reticulum] + G00010 [endoplasmic reticulum] + 2.00243e-06 prot_P38138 [cytoplasm] → H2O [endoplasmic reticulum] + G00171 [endoplasmic reticulum]
   Genes: ROT2 [YBR229C]

879. Mannosyl-oligosaccharide glucosidase (EC 3.2.1.106) (Processing A-glucosidase I) (Glucosidase I) (reversible) (No1)
   G00171 [endoplasmic reticulum] + D-glucose [endoplasmic reticulum] + 1.82179e-08 prot_P53008 [cytoplasm] → H2O [endoplasmic reticulum] + G00009 [endoplasmic reticulum]
   Genes: CWH41 [YGL027C]

880. Glucosidase 2 subunit alpha (EC 3.2.1.84) (Alpha-glucosidase II subunit alpha) (Glucosidase II subunit alpha) (Reversal of TOR2 lethality protein 2) (reversible) (No1)
   D-glucose [endoplasmic reticulum] + G00011 [endoplasmic reticulum] + 2.00243e-06 prot_P38138 [cytoplasm] → H2O [endoplasmic reticulum] + G00010 [endoplasmic reticulum]
   Genes: ROT2 [YBR229C]

881. Glucosidase 2 subunit alpha (EC 3.2.1.84) (Alpha-glucosidase II subunit alpha) (Glucosidase II subunit alpha) (Reversal of TOR2 lethality protein 2) (No1)
   H2O [endoplasmic reticulum] + G00010 [endoplasmic reticulum] + 2.00243e-06 prot_P38138 [cytoplasm] → D-glucose [endoplasmic reticulum] + G00011 [endoplasmic reticulum]
   Genes: ROT2 [YBR229C]

882. mannan transport (reversible)
   mannan [endoplasmic reticulum] → mannan [cytoplasm]

883. mannan transport
   mannan [cytoplasm] → mannan [endoplasmic reticulum]

884. dolichyl-phosphate-mannose--protein mannosyltransferase (No2)
   pmet_r_0362 [endoplasmic reticulum] + 3.91788e-06 prot_P52867 [cytoplasm] → dolichyl phosphate [endoplasmic reticulum] + H+ [endoplasmic reticulum] + mannan [endoplasmic reticulum]
   Genes: PMT5 [YDL093W]

885. dolichyl-phosphate-mannose--protein mannosyltransferase (No3)
   pmet_r_0362 [endoplasmic reticulum] + 0.0517598 prot_P46971 [cytoplasm] → dolichyl phosphate [endoplasmic reticulum] + H+ [endoplasmic reticulum] + mannan [endoplasmic reticulum]
   Genes: PMT4 [YJR143C]

886. dolichyl-phosphate-mannose--protein mannosyltransferase (No4)
   pmet_r_0362 [endoplasmic reticulum] + 0.0517598 prot_P47190 [cytoplasm] → dolichyl phosphate [endoplasmic reticulum] + H+ [endoplasmic reticulum] + mannan [endoplasmic reticulum]
   Genes: PMT3 [YOR321W]

887. exo-1,3-beta-glucan glucohydrase (No1)
   pmet_r_0370 [extracellular] + 1.48544e-05 prot_P52911 [cytoplasm] → D-glucose [extracellular]
   Genes: EXG2 [YDR261C]

888. exo-1,3-beta-glucan glucohydrase (No2)
   pmet_r_0370 [extracellular] + 1.48544e-05 prot_P15703 [cytoplasm] → D-glucose [extracellular]
   Genes: BGL2 [YGR282C]

889. exo-1,3-beta-glucan glucohydrase (No3)
   pmet_r_0370 [extracellular] + 1.48544e-05 prot_P23776 [cytoplasm] → D-glucose [extracellular]
   Genes: EXG1 [YLR300W]

890. exo-1,3-beta-glucan glucohydrase (No4)
   pmet_r_0370 [extracellular] + 0.000260417 prot_P53753 [cytoplasm] → D-glucose [extracellular]
   Genes: DSE4 [YNR067C]

891. exo-1,3-beta-glucan glucohydrase (No5)
   pmet_r_0370 [extracellular] + 1.48544e-05 prot_P32603 [cytoplasm] → D-glucose [extracellular]
   Genes: SPR1 [YOR190W]

892. ferrocytochrome-c:hydrogen-peroxide oxidoreductase (No1)
   2.77778e-07 prot_P00045 [cytoplasm] + pmet_r_0437 [mitochondrion] + 2.77778e-07 prot_P00431 [cytoplasm] → 2 ferricytochrome c [mitochondrion] + 2 H2O [mitochondrion]
   Genes: CYC7 [YEL039C] and CCP1 [YKR066C]

893. ferrocytochrome-c:hydrogen-peroxide oxidoreductase (No2)
   2.77778e-07 prot_P00044 [cytoplasm] + pmet_r_0437 [mitochondrion] + 2.77778e-07 prot_P00431 [cytoplasm] → 2 ferricytochrome c [mitochondrion] + 2 H2O [mitochondrion]
   Genes: CYC1 [YJR048W] and CCP1 [YKR066C]

894. glycine-cleavage complex (lipoamide) (No1)
   3.08985e-07 prot_P39726 [cytoplasm] + 3.08985e-07 prot_P48015 [cytoplasm] + 3.08985e-07 prot_P09624 [cytoplasm] + 3.08985e-07 prot_P49095 [cytoplasm] + pmet_r_0505 [mitochondrion] → H+ [mitochondrion] + lipoamide [mitochondrion] + NADH [mitochondrion]
   Genes: GCV3 [YAL044C] and GCV1 [YDR019C] and LPD1 [YFL018C] and GCV2 [YMR189W]

895. glycine-cleavage complex (lipoamide) (No2)
   9.99201e-06 prot_P09624 [cytoplasm] + pmet_r_0505 [mitochondrion] + 9.99201e-06 prot_P19262 [cytoplasm] + 9.99201e-06 prot_P20967 [cytoplasm] → H+ [mitochondrion] + lipoamide [mitochondrion] + NADH [mitochondrion]
   Genes: KGD1 [YIL125W] and KGD2 [YDR148C] and LPD1 [YFL018C]

896. GPI-anchor assembly, step 9 (No1)
   pmet_r_0523 [endoplasmic reticulum] + 2.81436e-07 prot_Q06636 [cytoplasm] → 6-[6-(2-aminoethylphosphoryl)-alpha-mannosyl-(1->6)-2-(2-aminoethylphosphoryl)-alpha-mannosyl-(1->6)-alpha-2-(2-aminoethylphosphoryl)mannosyl-(1->4)-alpha-glucosaminyl]-O-acyl-1-phosphatidyl-1D-myo-inositol [endoplasmic reticulum] + diglyceride backbone [endoplasmic reticulum]
   Genes: GPI11 [YDR302W]

897. GPI-anchor assembly, step 9 (No2)
   pmet_r_0523 [endoplasmic reticulum] + 2.81436e-07 prot_Q07830 [cytoplasm] → 6-[6-(2-aminoethylphosphoryl)-alpha-mannosyl-(1->6)-2-(2-aminoethylphosphoryl)-alpha-mannosyl-(1->6)-alpha-2-(2-aminoethylphosphoryl)mannosyl-(1->4)-alpha-glucosaminyl]-O-acyl-1-phosphatidyl-1D-myo-inositol [endoplasmic reticulum] + diglyceride backbone [endoplasmic reticulum]
   Genes: GPI13 [YLL031C]

898. heme O monooxygenase (No1)
   pmet_r_0530 [mitochondrion] + 1.08507e-05 prot_P40086 [cytoplasm] → H2O [mitochondrion] + heme a [mitochondrion] + NAD [mitochondrion]
   Genes: COX15 [YER141W]

899. heme a transport
   heme a [mitochondrion] → heme a [cytoplasm]

900. heme a transport (reversible)
   heme a [cytoplasm] → heme a [mitochondrion]

901. heme O monooxygenase (No2)
   1.08507e-05 prot_Q12184 [cytoplasm] + 1.08507e-05 prot_P48360 [cytoplasm] + pmet_r_0530 [mitochondrion] → H2O [mitochondrion] + heme a [mitochondrion] + NAD [mitochondrion]
   Genes: ARH1 [YDR376W] and YAH1 [YPL252C]

902. homoacontinate hydratase (No1)
   pmet_r_0542 [mitochondrion] + 0.00037037 prot_P39533 [cytoplasm] → homoisocitrate [mitochondrion]
   Genes: ACO2 [YJL200C]

903. homoacontinate hydratase (No2)
   0.000111111 prot_P49367 [cytoplasm] + pmet_r_0542 [mitochondrion] → homoisocitrate [mitochondrion]
   Genes: LYS4 [YDR234W]

904. hydrogen peroxide reductase (thioredoxin) (No1)
   2.90259e-07 prot_P22803 [cytoplasm] + pmet_r_0552 [peroxisome] + 2.90259e-07 prot_P38013 [cytoplasm] → 2 H2O [peroxisome] + TRX1 disulphide [peroxisome]
   Genes: TRX2 [YGR209C] and AHP1 [YLR109W]

905. oxidized thioredoxin transport (reversible)
   TRX1 disulphide [peroxisome] → TRX1 disulphide [cytoplasm]

906. oxidized thioredoxin transport
   TRX1 disulphide [cytoplasm] → TRX1 disulphide [peroxisome]

907. hydrogen peroxide reductase (thioredoxin) (No2)
   2.90259e-07 prot_P22217 [cytoplasm] + pmet_r_0552 [peroxisome] + 2.90259e-07 prot_P38013 [cytoplasm] → 2 H2O [peroxisome] + TRX1 disulphide [peroxisome]
   Genes: TRX1 [YLR043C] and AHP1 [YLR109W]

908. L-asparaginase (No1)
   pmet_r_0680 [extracellular] + 8.70777e-05 prot_P0CZ17 [cytoplasm] → ammonium [extracellular] + L-aspartate [extracellular]
   Genes: ASP3-1 [YLR155C]

909. L-asparaginase (No2)
   pmet_r_0680 [extracellular] + 8.70777e-05 prot_P0CX77 [cytoplasm] → ammonium [extracellular] + L-aspartate [extracellular]
   Genes: ASP3-2 [YLR157C]

910. L-asparaginase (No3)
   pmet_r_0680 [extracellular] + 8.70777e-05 prot_P0CX78 [cytoplasm] → ammonium [extracellular] + L-aspartate [extracellular]
   Genes: ASP3-3 [YLR158C]

911. L-asparaginase (No4)
   pmet_r_0680 [extracellular] + 8.70777e-05 prot_P0CX79 [cytoplasm] → ammonium [extracellular] + L-aspartate [extracellular]
   Genes: ASP3-4 [YLR160C]

912. MIPC synthase (No1)
   pmet_r_0747 [Golgi] + 0.00298686 prot_P35206 [cytoplasm] + 0.00298686 prot_P38287 [cytoplasm] → GDP [Golgi] + mannosylinositol phosphorylceramide A (C24) [Golgi]
   Genes: CSG2 [YBR036C] and CSH1 [YBR161W]

913. mannosylinositol phosphorylceramide A (C24) [Golgi] SLIME rxn
   mannosylinositol phosphorylceramide A (C24) [Golgi] → 1.05641 mannosylinositol phosphorylceramide backbone [Golgi] + 0.284483 C18:0 chain [cytoplasm] + 0.368644 C24:0 chain [cytoplasm]

914. mannosylinositol phosphorylceramide transport
   mannosylinositol phosphorylceramide backbone [Golgi] → mannosylinositol phosphorylceramide backbone [cytoplasm]

915. MIPC transport
   mannosylinositol phosphorylceramide A (C24) [Golgi] → mannosylinositol phosphorylceramide A (C24) [endoplasmic reticulum]

916. MIPC transport (reversible)
   mannosylinositol phosphorylceramide A (C24) [endoplasmic reticulum] → mannosylinositol phosphorylceramide A (C24) [Golgi]

917. inositolphosphotransferase (PI (1-16:0, 2-16:1) MIPC-A (C24)) (No1)
   mannosylinositol phosphorylceramide A (C24) [Golgi] + 1-phosphatidyl-1D-myo-inositol (1-16:0, 2-16:1) [Golgi membrane] + 2.81436e-07 prot_P38954 [cytoplasm] → inositol phosphomannosylinositol phosphoceramide A (C24) [Golgi] + diglyceride (1-16:0, 2-16:1) [Golgi membrane]
   Genes: IPT1 [YDR072C]

918. inositol phosphomannosylinositol phosphoceramide A (C24) [Golgi] SLIME rxn
   inositol phosphomannosylinositol phosphoceramide A (C24) [Golgi] → 1.29853 inositol phosphomannosylinositol phosphoceramide backbone [Golgi] + 0.284483 C18:0 chain [cytoplasm] + 0.368644 C24:0 chain [cytoplasm]

919. inositol phosphomannosylinositol phosphoceramide transport
   inositol phosphomannosylinositol phosphoceramide backbone [Golgi] → inositol phosphomannosylinositol phosphoceramide backbone [cytoplasm]

920. M(IP)2C transport
   inositol phosphomannosylinositol phosphoceramide A (C24) [Golgi] → inositol phosphomannosylinositol phosphoceramide A (C24) [endoplasmic reticulum]

921. M(IP)2C transport (reversible)
   inositol phosphomannosylinositol phosphoceramide A (C24) [endoplasmic reticulum] → inositol phosphomannosylinositol phosphoceramide A (C24) [Golgi]

922. inositolphosphotransferase (PI (1-16:1, 2-16:1) MIPC-A (C24)) (No1)
   mannosylinositol phosphorylceramide A (C24) [Golgi] + 1-phosphatidyl-1D-myo-inositol (1-16:1, 2-16:1) [Golgi membrane] + 2.81436e-07 prot_P38954 [cytoplasm] → inositol phosphomannosylinositol phosphoceramide A (C24) [Golgi] + diglyceride (1-16:1, 2-16:1) [Golgi membrane]
   Genes: IPT1 [YDR072C]

923. inositolphosphotransferase (PI (1-18:0, 2-16:1) MIPC-A (C24)) (No1)
   mannosylinositol phosphorylceramide A (C24) [Golgi] + 1-phosphatidyl-1D-myo-inositol (1-18:0, 2-16:1) [Golgi membrane] + 2.81436e-07 prot_P38954 [cytoplasm] → inositol phosphomannosylinositol phosphoceramide A (C24) [Golgi] + diglyceride (1-18:0, 2-16:1) [Golgi membrane]
   Genes: IPT1 [YDR072C]

924. inositolphosphotransferase (PI (1-18:1, 2-16:1) MIPC-A (C24)) (No1)
   mannosylinositol phosphorylceramide A (C24) [Golgi] + 1-phosphatidyl-1D-myo-inositol (1-18:1, 2-16:1) [Golgi membrane] + 2.81436e-07 prot_P38954 [cytoplasm] → inositol phosphomannosylinositol phosphoceramide A (C24) [Golgi] + diglyceride (1-18:1, 2-16:1) [Golgi membrane]
   Genes: IPT1 [YDR072C]

925. inositolphosphotransferase (PI (1-16:0, 2-18:1) MIPC-A (C24)) (No1)
   mannosylinositol phosphorylceramide A (C24) [Golgi] + 1-phosphatidyl-1D-myo-inositol (1-16:0, 2-18:1) [Golgi membrane] + 2.81436e-07 prot_P38954 [cytoplasm] → inositol phosphomannosylinositol phosphoceramide A (C24) [Golgi] + diglyceride (1-16:0, 2-18:1) [Golgi membrane]
   Genes: IPT1 [YDR072C]

926. inositolphosphotransferase (PI (1-16:1, 2-18:1) MIPC-A (C24)) (No1)
   mannosylinositol phosphorylceramide A (C24) [Golgi] + 1-phosphatidyl-1D-myo-inositol (1-16:1, 2-18:1) [Golgi membrane] + 2.81436e-07 prot_P38954 [cytoplasm] → inositol phosphomannosylinositol phosphoceramide A (C24) [Golgi] + diglyceride (1-16:1, 2-18:1) [Golgi membrane]
   Genes: IPT1 [YDR072C]

927. inositolphosphotransferase (PI (1-18:0, 2-18:1) MIPC-A (C24)) (No1)
   mannosylinositol phosphorylceramide A (C24) [Golgi] + 1-phosphatidyl-1D-myo-inositol (1-18:0, 2-18:1) [Golgi membrane] + 2.81436e-07 prot_P38954 [cytoplasm] → inositol phosphomannosylinositol phosphoceramide A (C24) [Golgi] + diglyceride (1-18:0, 2-18:1) [Golgi membrane]
   Genes: IPT1 [YDR072C]

928. inositolphosphotransferase (PI (1-18:1, 2-18:1) MIPC-A (C24)) (No1)
   mannosylinositol phosphorylceramide A (C24) [Golgi] + 1-phosphatidyl-1D-myo-inositol (1-18:1, 2-18:1) [Golgi membrane] + 2.81436e-07 prot_P38954 [cytoplasm] → inositol phosphomannosylinositol phosphoceramide A (C24) [Golgi] + diglyceride (1-18:1, 2-18:1) [Golgi membrane]
   Genes: IPT1 [YDR072C]

929. MIPC synthase (No2)
   pmet_r_0747 [Golgi] + 3.91788e-06 prot_P35206 [cytoplasm] + 3.91788e-06 prot_P33300 [cytoplasm] → GDP [Golgi] + mannosylinositol phosphorylceramide A (C24) [Golgi]
   Genes: CSG2 [YBR036C] and SUR1 [YPL057C]

930. MIPC synthase (No1)
   0.00298686 prot_P35206 [cytoplasm] + 0.00298686 prot_P38287 [cytoplasm] + pmet_r_0748 [Golgi] → GDP [Golgi] + mannosylinositol phosphorylceramide A (C26) [Golgi]
   Genes: CSG2 [YBR036C] and CSH1 [YBR161W]

931. mannosylinositol phosphorylceramide A (C26) [Golgi] SLIME rxn
   mannosylinositol phosphorylceramide A (C26) [Golgi] → 1.08446 mannosylinositol phosphorylceramide backbone [Golgi] + 0.284483 C18:0 chain [cytoplasm] + 0.396698 C26:0 chain [cytoplasm]

932. MIPC transport
   mannosylinositol phosphorylceramide A (C26) [Golgi] → mannosylinositol phosphorylceramide A (C26) [endoplasmic reticulum]

933. MIPC transport (reversible)
   mannosylinositol phosphorylceramide A (C26) [endoplasmic reticulum] → mannosylinositol phosphorylceramide A (C26) [Golgi]

934. inositolphosphotransferase (PI (1-16:0, 2-16:1) MIPC-A (C26)) (No1)
   mannosylinositol phosphorylceramide A (C26) [Golgi] + 1-phosphatidyl-1D-myo-inositol (1-16:0, 2-16:1) [Golgi membrane] + 2.81436e-07 prot_P38954 [cytoplasm] → inositol phosphomannosylinositol phosphoceramide A (C26) [Golgi] + diglyceride (1-16:0, 2-16:1) [Golgi membrane]
   Genes: IPT1 [YDR072C]

935. inositol phosphomannosylinositol phosphoceramide A (C26) [Golgi] SLIME rxn
   inositol phosphomannosylinositol phosphoceramide A (C26) [Golgi] → 1.32658 inositol phosphomannosylinositol phosphoceramide backbone [Golgi] + 0.284483 C18:0 chain [cytoplasm] + 0.396698 C26:0 chain [cytoplasm]

936. M(IP)2C transport
   inositol phosphomannosylinositol phosphoceramide A (C26) [Golgi] → inositol phosphomannosylinositol phosphoceramide A (C26) [endoplasmic reticulum]

937. M(IP)2C transport (reversible)
   inositol phosphomannosylinositol phosphoceramide A (C26) [endoplasmic reticulum] → inositol phosphomannosylinositol phosphoceramide A (C26) [Golgi]

938. inositolphosphotransferase (PI (1-16:1, 2-16:1) MIPC-A (C26)) (No1)
   mannosylinositol phosphorylceramide A (C26) [Golgi] + 1-phosphatidyl-1D-myo-inositol (1-16:1, 2-16:1) [Golgi membrane] + 2.81436e-07 prot_P38954 [cytoplasm] → inositol phosphomannosylinositol phosphoceramide A (C26) [Golgi] + diglyceride (1-16:1, 2-16:1) [Golgi membrane]
   Genes: IPT1 [YDR072C]

939. inositolphosphotransferase (PI (1-18:0, 2-16:1) MIPC-A (C26)) (No1)
   mannosylinositol phosphorylceramide A (C26) [Golgi] + 1-phosphatidyl-1D-myo-inositol (1-18:0, 2-16:1) [Golgi membrane] + 2.81436e-07 prot_P38954 [cytoplasm] → inositol phosphomannosylinositol phosphoceramide A (C26) [Golgi] + diglyceride (1-18:0, 2-16:1) [Golgi membrane]
   Genes: IPT1 [YDR072C]

940. inositolphosphotransferase (PI (1-18:1, 2-16:1) MIPC-A (C26)) (No1)
   mannosylinositol phosphorylceramide A (C26) [Golgi] + 1-phosphatidyl-1D-myo-inositol (1-18:1, 2-16:1) [Golgi membrane] + 2.81436e-07 prot_P38954 [cytoplasm] → inositol phosphomannosylinositol phosphoceramide A (C26) [Golgi] + diglyceride (1-18:1, 2-16:1) [Golgi membrane]
   Genes: IPT1 [YDR072C]

941. inositolphosphotransferase (PI (1-16:0, 2-18:1) MIPC-A (C26)) (No1)
   mannosylinositol phosphorylceramide A (C26) [Golgi] + 1-phosphatidyl-1D-myo-inositol (1-16:0, 2-18:1) [Golgi membrane] + 2.81436e-07 prot_P38954 [cytoplasm] → inositol phosphomannosylinositol phosphoceramide A (C26) [Golgi] + diglyceride (1-16:0, 2-18:1) [Golgi membrane]
   Genes: IPT1 [YDR072C]

942. inositolphosphotransferase (PI (1-16:1, 2-18:1) MIPC-A (C26)) (No1)
   mannosylinositol phosphorylceramide A (C26) [Golgi] + 1-phosphatidyl-1D-myo-inositol (1-16:1, 2-18:1) [Golgi membrane] + 2.81436e-07 prot_P38954 [cytoplasm] → inositol phosphomannosylinositol phosphoceramide A (C26) [Golgi] + diglyceride (1-16:1, 2-18:1) [Golgi membrane]
   Genes: IPT1 [YDR072C]

943. inositolphosphotransferase (PI (1-18:0, 2-18:1) MIPC-A (C26)) (No1)
   mannosylinositol phosphorylceramide A (C26) [Golgi] + 1-phosphatidyl-1D-myo-inositol (1-18:0, 2-18:1) [Golgi membrane] + 2.81436e-07 prot_P38954 [cytoplasm] → inositol phosphomannosylinositol phosphoceramide A (C26) [Golgi] + diglyceride (1-18:0, 2-18:1) [Golgi membrane]
   Genes: IPT1 [YDR072C]

944. inositolphosphotransferase (PI (1-18:1, 2-18:1) MIPC-A (C26)) (No1)
   mannosylinositol phosphorylceramide A (C26) [Golgi] + 1-phosphatidyl-1D-myo-inositol (1-18:1, 2-18:1) [Golgi membrane] + 2.81436e-07 prot_P38954 [cytoplasm] → inositol phosphomannosylinositol phosphoceramide A (C26) [Golgi] + diglyceride (1-18:1, 2-18:1) [Golgi membrane]
   Genes: IPT1 [YDR072C]

945. MIPC synthase (No2)
   3.91788e-06 prot_P35206 [cytoplasm] + 3.91788e-06 prot_P33300 [cytoplasm] + pmet_r_0748 [Golgi] → GDP [Golgi] + mannosylinositol phosphorylceramide A (C26) [Golgi]
   Genes: CSG2 [YBR036C] and SUR1 [YPL057C]

946. MIPC synthase (No1)
   0.00298686 prot_P35206 [cytoplasm] + 0.00298686 prot_P38287 [cytoplasm] + pmet_r_0749 [Golgi] → GDP [Golgi] + mannosylinositol phosphorylceramide B' (C24) [Golgi]
   Genes: CSG2 [YBR036C] and CSH1 [YBR161W]

947. mannosylinositol phosphorylceramide B' (C24) [Golgi] SLIME rxn
   mannosylinositol phosphorylceramide B' (C24) [Golgi] → 1.07241 mannosylinositol phosphorylceramide backbone [Golgi] + 0.284483 C18:0 chain [cytoplasm] + 0.368644 C24:0 chain [cytoplasm]

948. MIPC transport
   mannosylinositol phosphorylceramide B' (C24) [Golgi] → mannosylinositol phosphorylceramide B' (C24) [endoplasmic reticulum]

949. MIPC transport (reversible)
   mannosylinositol phosphorylceramide B' (C24) [endoplasmic reticulum] → mannosylinositol phosphorylceramide B' (C24) [Golgi]

950. inositolphosphotransferase (PI (1-16:0, 2-16:1) MIPC-B' (C24)) (No1)
   mannosylinositol phosphorylceramide B' (C24) [Golgi] + 1-phosphatidyl-1D-myo-inositol (1-16:0, 2-16:1) [Golgi membrane] + 2.81436e-07 prot_P38954 [cytoplasm] → inositol phosphomannosylinositol phosphoceramide B' (C24) [Golgi] + diglyceride (1-16:0, 2-16:1) [Golgi membrane]
   Genes: IPT1 [YDR072C]

951. inositol phosphomannosylinositol phosphoceramide B' (C24) [Golgi] SLIME rxn
   inositol phosphomannosylinositol phosphoceramide B' (C24) [Golgi] → 1.31453 inositol phosphomannosylinositol phosphoceramide backbone [Golgi] + 0.284483 C18:0 chain [cytoplasm] + 0.368644 C24:0 chain [cytoplasm]

952. M(IP)2C transport
   inositol phosphomannosylinositol phosphoceramide B' (C24) [Golgi] → inositol phosphomannosylinositol phosphoceramide B' (C24) [endoplasmic reticulum]

953. M(IP)2C transport (reversible)
   inositol phosphomannosylinositol phosphoceramide B' (C24) [endoplasmic reticulum] → inositol phosphomannosylinositol phosphoceramide B' (C24) [Golgi]

954. inositolphosphotransferase (PI (1-16:1, 2-16:1) MIPC-B' (C24)) (No1)
   mannosylinositol phosphorylceramide B' (C24) [Golgi] + 1-phosphatidyl-1D-myo-inositol (1-16:1, 2-16:1) [Golgi membrane] + 2.81436e-07 prot_P38954 [cytoplasm] → inositol phosphomannosylinositol phosphoceramide B' (C24) [Golgi] + diglyceride (1-16:1, 2-16:1) [Golgi membrane]
   Genes: IPT1 [YDR072C]

955. inositolphosphotransferase (PI (1-18:0, 2-16:1) MIPC-B' (C24)) (No1)
   mannosylinositol phosphorylceramide B' (C24) [Golgi] + 1-phosphatidyl-1D-myo-inositol (1-18:0, 2-16:1) [Golgi membrane] + 2.81436e-07 prot_P38954 [cytoplasm] → inositol phosphomannosylinositol phosphoceramide B' (C24) [Golgi] + diglyceride (1-18:0, 2-16:1) [Golgi membrane]
   Genes: IPT1 [YDR072C]

956. inositolphosphotransferase (PI (1-18:1, 2-16:1) MIPC-B' (C24)) (No1)
   mannosylinositol phosphorylceramide B' (C24) [Golgi] + 1-phosphatidyl-1D-myo-inositol (1-18:1, 2-16:1) [Golgi membrane] + 2.81436e-07 prot_P38954 [cytoplasm] → inositol phosphomannosylinositol phosphoceramide B' (C24) [Golgi] + diglyceride (1-18:1, 2-16:1) [Golgi membrane]
   Genes: IPT1 [YDR072C]

957. inositolphosphotransferase (PI (1-16:0, 2-18:1) MIPC-B' (C24)) (No1)
   mannosylinositol phosphorylceramide B' (C24) [Golgi] + 1-phosphatidyl-1D-myo-inositol (1-16:0, 2-18:1) [Golgi membrane] + 2.81436e-07 prot_P38954 [cytoplasm] → inositol phosphomannosylinositol phosphoceramide B' (C24) [Golgi] + diglyceride (1-16:0, 2-18:1) [Golgi membrane]
   Genes: IPT1 [YDR072C]

958. inositolphosphotransferase (PI (1-16:1, 2-18:1) MIPC-B' (C24)) (No1)
   mannosylinositol phosphorylceramide B' (C24) [Golgi] + 1-phosphatidyl-1D-myo-inositol (1-16:1, 2-18:1) [Golgi membrane] + 2.81436e-07 prot_P38954 [cytoplasm] → inositol phosphomannosylinositol phosphoceramide B' (C24) [Golgi] + diglyceride (1-16:1, 2-18:1) [Golgi membrane]
   Genes: IPT1 [YDR072C]

959. inositolphosphotransferase (PI (1-18:0, 2-18:1) MIPC-B' (C24)) (No1)
   mannosylinositol phosphorylceramide B' (C24) [Golgi] + 1-phosphatidyl-1D-myo-inositol (1-18:0, 2-18:1) [Golgi membrane] + 2.81436e-07 prot_P38954 [cytoplasm] → inositol phosphomannosylinositol phosphoceramide B' (C24) [Golgi] + diglyceride (1-18:0, 2-18:1) [Golgi membrane]
   Genes: IPT1 [YDR072C]

960. inositolphosphotransferase (PI (1-18:1, 2-18:1) MIPC-B' (C24)) (No1)
   mannosylinositol phosphorylceramide B' (C24) [Golgi] + 1-phosphatidyl-1D-myo-inositol (1-18:1, 2-18:1) [Golgi membrane] + 2.81436e-07 prot_P38954 [cytoplasm] → inositol phosphomannosylinositol phosphoceramide B' (C24) [Golgi] + diglyceride (1-18:1, 2-18:1) [Golgi membrane]
   Genes: IPT1 [YDR072C]

961. MIPC synthase (No2)
   3.91788e-06 prot_P35206 [cytoplasm] + 3.91788e-06 prot_P33300 [cytoplasm] + pmet_r_0749 [Golgi] → GDP [Golgi] + mannosylinositol phosphorylceramide B' (C24) [Golgi]
   Genes: CSG2 [YBR036C] and SUR1 [YPL057C]

962. MIPC synthase (No1)
   0.00298686 prot_P35206 [cytoplasm] + 0.00298686 prot_P38287 [cytoplasm] + pmet_r_0750 [Golgi] → GDP [Golgi] + mannosylinositol phosphorylceramide B' (C26) [Golgi]
   Genes: CSG2 [YBR036C] and CSH1 [YBR161W]

963. mannosylinositol phosphorylceramide B' (C26) [Golgi] SLIME rxn
   mannosylinositol phosphorylceramide B' (C26) [Golgi] → 1.10046 mannosylinositol phosphorylceramide backbone [Golgi] + 0.284483 C18:0 chain [cytoplasm] + 0.396698 C26:0 chain [cytoplasm]

Subsystem: Transport